Results_151012_ethanol_0.25_iMM904_NADcorrected_1127_FTHFLm_g_m_n_c (tlawrence3/Tasmanian-Devil): Tyrosine, Tryptophan, and Phenylalanine Metabolism
Organism: Saccharomyces cerevisiae S288C
15 reactions and 16 genes.
The model file names no subsystems; reactions are grouped by the subsystem or pathway that their identifiers have in BiGG, VMH, KEGG or MetaCyc, so a group may be only a fragment of its pathway.

- 5 O 1 Carboxyvinyl 3 phosphoshikimate => chorismate in the cytosol. Chorismate synthase (EC 4.2.3.5), encoded by ARO2 [YGL148W].
- chorismate => Prephenate in the cytosol. Chorismate mutase (EC 5.4.99.5), encoded by ARO7 [YPR060C].
- Prephenate => 3 4 Hydroxyphenyl pyruvate + CO2 in the cytosol. Prephenate dehydrogenase (EC 1.3.1.12), no gene assigned.
- 3 4 Hydroxyphenyl pyruvate + L_Glutamate => 2_Oxoglutarate + L_Tyrosine in the cytosol. Tyrosine transaminase  irreversible (EC 2.6.1.1, 2.6.1.5, 2.6.1.57), encoded by ARO8 [YGL202W] or ARO9 [YHR137W] or AAT2 [YLR027C].
- 2_Oxoglutarate + L_Phenylalanine <=> L_Glutamate + Phenylpyruvate in the cytosol. Phenylalanine transaminase (EC 2.6.1.1, 2.6.1.5, 2.6.1.57), encoded by ARO9 [YHR137W] or ARO8 [YGL202W].
- 10_Formyltetrahydrofolate + L_Tyrosine => N Formyl L tyrosine + 5 6 7 8 Tetrahydrofolate in the cytosol. L tyrosine N formyltransferase, encoded by DIT1 [YDR403W].
- 2 N Formyl L tyrosine => N N bisformyl dityrosine in the cytosol. N formyltyrosine oxidase, encoded by DIT2 [YDR402C] and NCP1 [YHR042W].
- Prephenate => 3 4 Hydroxyphenyl pyruvate + CO2 in the cytosol. Prephenate dehydrogenase  NADP (EC 1.3.1.13), encoded by TYR1 [YBR166C].
- Prephenate => CO2 + Phenylpyruvate in the cytosol. Prephenate dehydratase (EC 4.2.1.51, 4.2.1.91), encoded by PHA2 [YNL316C].
- D Erythrose 4 phosphate + Phosphoenolpyruvate => 2 Dehydro 3 deoxy D arabino heptonate 7 phosphate in the mitochondrion. 2 deoxy D arabino heptulosonate 7 phosphate synthetase  mitochondrial (EC 2.5.1.54), encoded by ARO3 [YDR035W].
- 2 Dehydro 3 deoxy D arabino heptonate 7 phosphate => 3_Dehydroquinate in the cytosol. 3-dehydroquinate synthase (EC 4.2.3.4), encoded by ARO1 [YDR127W].
- 3_Dehydroquinate => 3_Dehydroshikimate in the cytosol. 3-dehydroquinate dehydratase, irreversible (EC 4.2.1.10), encoded by ARO1 [YDR127W].
- Acetyl_CoA + Spermine => N1_Acetylspermine + Coenzyme_A in the cytosol. Diamine transaminase (EC 2.3.1.57), no gene assigned.
- Indolepyruvate <=> CO2 + Indole 3 acetaldehyde in the cytosol. Indole 3 pyruvate decarboxylase (EC 4.1.1.43, 4.1.1.74), encoded by PDC5 [YLR134W] or PDC1 [YLR044C] or PDC6 [YGR087C] or ARO10 [YDR380W].
- Shikimate => Shikimate 5 phosphate in the cytosol. Shikimate kinase (EC 2.7.1.71), encoded by ARO1 [YDR127W].